Fatty acid activation in Bacillus pseudomycoides DSM 12442
Subsystem of EMBL GEMs Bacillus pseudomycoides DSM 12442, a genome-scale metabolic model of Bacillus pseudomycoides DSM 12442. It holds 3 reactions and 3 genes.
The model file names no subsystems; reactions are grouped by the subsystem or pathway that their identifiers have in BiGG, VMH, KEGG or MetaCyc, so a group may be only a fragment of its pathway.

reaction | equation | compartment | EC | gene rule | PMID
Fatty acid  CoA ligase  hexadecanoate | ATP + Coenzyme A + Hexadecanoate (n-C16:0) -> AMP + Palmitoyl-CoA (n-C16:0CoA) + Diphosphate | cytosol | 6.2.1.3 | BPMYX0001_RS10680 [WP_006094870_1] or WP_006096219.1 or BPMYX0001_RS20275 [WP_033799156_1] | -
Fatty acid  CoA ligase  hexadecenoate | ATP + Coenzyme A + Hexadecenoate (n-C16:1) -> AMP + Hexadecenoyl-CoA (n-C16:1CoA) + Diphosphate | cytosol | - | BPMYX0001_RS10680 [WP_006094870_1] or WP_006096219.1 or BPMYX0001_RS20275 [WP_033799156_1] | -
Fatty acid  CoA ligase  octadecenoate | ATP + Coenzyme A + Octadecenoate (n-C18:1) -> AMP + Octadecenoyl-CoA (n-C18:1CoA) + Diphosphate | cytosol | - | BPMYX0001_RS10680 [WP_006094870_1] or WP_006096219.1 or BPMYX0001_RS20275 [WP_033799156_1] | -

Genes: BPMYX0001_RS10680, WP_006096219.1, BPMYX0001_RS20275